# Cardiolipin Biosynthesis CL(11:0/11:0/24:0/i-24:0) (PW184382)

Organism: Homo sapiens
Category: Metabolic

## Summary
Cardiolipin (CL) is an important component of the inner mitochondrial membrane where it constitutes about 20% of the total lipid composition. It is essential for the optimal function of numerous enzymes that are involved in mitochondrial energy metabolism (Wikipedia). Cardiolipin biosynthesis occurs mainly in the mitochondria, but there also exists an alternative synthesis route for CDP-diacylglycerol that takes place in the endoplasmic reticulum. This second route may supplement this pathway. All membrane-localized enzymes are coloured dark green in the image. First, dihydroxyacetone phosphate (or glycerone phosphate) from glycolysis is used by the cytosolic enzyme glycerol-3-phosphate dehydrogenase [NAD(+)] to synthesize sn-glycerol 3-phosphate. Second, the mitochondrial outer membrane enzyme glycerol-3-phosphate acyltransferase esterifies an acyl-group to the sn-1 position of sn-glycerol 3-phosphate to form 1-acyl-sn-glycerol 3-phosphate (lysophosphatidic acid or LPA). Third, the enzyme 1-acyl-sn-glycerol-3-phosphate acyltransferase converts LPA into phosphatidic acid (PA or 1,2-diacyl-sn-glycerol 3-phosphate) by esterifying an acyl-group to the sn-2 position of the glycerol backbone. PA is then transferred to the inner mitochondrial membrane to continue cardiolipin synthesis. Fourth, magnesium-dependent phosphatidate cytidylyltransferase catalyzes the conversion of PA into CDP-diacylglycerol. Fifth, CDP-diacylglycerol--glycerol-3-phosphate 3-phosphatidyltransferase synthesizes phosphatidylglycerophosphate (PGP). Sixth, phosphatidylglycerophosphatase and protein-tyrosine phosphatase dephosphorylates PGP to form phosphatidylglycerol (PG). Last, cardiolipin synthase catalyzes the synthesis of cardiolipin by transferring a phosphatidyl group from a second CDP-diacylglycerol to PG. It requires a divalent metal cation cofactor.

## Proteins
Glycerol-3-phosphate dehydrogenase [NAD(+)], cytoplasmic (GPD1, P21695); 1-Acyl-sn-glycerol-3-phosphate acyltransferase epsilon (AGPAT5, Q9NUQ2); Phosphatidate cytidylyltransferase 2 (CDS2, O95674); CDP-diacylglycerol--glycerol-3-phosphate 3-phosphatidyltransferase, mitochondrial (PGS1, Q32NB8); Phosphatidylglycerophosphatase and protein-tyrosine phosphatase 1 (PTPMT1, Q8WUK0); Glycerol-3-phosphate acyltransferase

## Genes in the diagram
GPAM

## Metabolites
Coenzyme A; Cytidine monophosphate; Cytidine triphosphate; Dihydroxyacetone phosphate; Glycerol 3-phosphate; Hydrogen Ion; NAD; NADH; PG(16:0/16:0); Phosphate; Pyrophosphate; Undecanoyl-CoA; Water

## Reactions among these elements
1. Dihydroxyacetone phosphate + NADH => Glycerol 3-phosphate + NAD; catalysed by Glycerol-3-phosphate dehydrogenase [NAD(+)], cytoplasmic (GPD1)

## References
PMID 16678169, PMID 21173190, PMID 22409430, PMID 18238778, PMID 16460752